One subsystem of 749219.3 (emmamglass/PATHGENN), a genome-scale metabolic model of Moraxella catarrhalis RH4: 4 reactions and 6 genes.
The model file names no subsystems; reactions are grouped by the subsystem or pathway that their identifiers have in BiGG, VMH, KEGG or MetaCyc, so a group may be only a fragment of its pathway.
Gene identifiers with a prefix, such as bmu:Bmul_5179, appear to be sequence matches in KEGG and can belong to other species.

- 3,4-Dihydroxymandelaldehyde + NADH + H+ <=> 3,4-Dihydroxyphenylethyleneglycol + NAD in the cytosol. 3,4-Dihydroxyphenylglycolaldehyde Reductase (EC 1.1.1.1), encoded by bmu:Bmul_5179 or ptb:DER53_04130 or mct:MCR_0444.
- 3-Fumarylpyruvate + H2O => Pyruvate + H+ + Fumarate in the cytosol. 3-Fumarylpyruvate Fumarylhydrolase (EC 3.7.1.-, 3.7.1.20, 3.7.1.5), encoded by mct:MCR_0884.
- 4-Maleylacetoacetate <=> Fumarylacetoacetate in the cytosol. Maleylacetoacetate Isomerase, Nucleus (EC 5.2.1.2), encoded by mct:MCR_1133.
- H2O + Fumarylacetoacetate => H+ + Fumarate + Acetoacetate in the cytosol. 4-Fumarylacetoacetate fumarylhydrola (EC 3.7.1.2), encoded by mct:MCR_0809.

Genes: bmu:Bmul_5179, ptb:DER53_04130, mct:MCR_0444, mct:MCR_0884, mct:MCR_1133, mct:MCR_0809

Subsystem: Tyrosine metabolism